Pseudomonas_aeruginosa_F5677_SEED_model (liaochen1988/Source_code_for_Pseudomonas_Metabolomics_Paper): Primary bile acid biosynthesis
Organism: Pseudomonas aeruginosa
7 reactions and 10 genes.
The model file names no subsystems; reactions are grouped by the subsystem or pathway that their identifiers have in BiGG, VMH, KEGG or MetaCyc, so a group may be only a fragment of its pathway.

1. chenodeoxycholoyltaurine amidohydrolase, EC 3.5.1.24, 3.5.1.74
   H2O + Taurochenodeoxycholate <-> Taurine + Chenodiol  (cytosol_0)
   Genes: fig|287.6612.peg.6289 or fig|287.6612.peg.6235 or fig|287.6612.peg.5644 or fig|287.6612.peg.4679

2. Taurocholate amidohydrolase, EC 3.5.1.24
   H2O + Taurocholate <-> Taurine + Cholate  (cytosol_0)
   Genes: fig|287.6612.peg.6235 or fig|287.6612.peg.6289 or fig|287.6612.peg.4679 or fig|287.6612.peg.5644

3. choloyl-CoA hydrolase, EC 3.1.2.27
   H2O + Choloyl-CoA <-> CoA + 2 H+ + Cholate  (cytosol_0)
   Genes: fig|287.6612.peg.4745

4. Glycocholate amidohydrolase, EC 3.5.1.24
   H2O + Glycocholate <-> Glycine + Cholate  (cytosol_0)
   Genes: fig|287.6612.peg.6289 or fig|287.6612.peg.6235 or fig|287.6612.peg.5644 or fig|287.6612.peg.4679

5. Glycochenodeoxycholate amidohydrolase, EC 3.5.1.24
   H2O + Glycochenodeoxycholate <-> Glycine + Chenodiol  (cytosol_0)
   Genes: fig|287.6612.peg.6235 or fig|287.6612.peg.6289 or fig|287.6612.peg.4679 or fig|287.6612.peg.5644

6. 3alpha 7alpha 12alpha 24 tetrahydroxy 5beta cholestanoyl CoA NAD oxidoreductase, EC 1.1.1.35
   NAD + 3alpha,7alpha,12alpha,24-Tetrahydroxy-5beta-cholestanoyl-CoA <-> NADH + H+ + 3alpha,7alpha,12alpha-Trihydroxy-5beta-24-oxocholestanoyl-CoA  (cytosol_0)
   Genes: fig|287.6612.peg.2709 or fig|287.6612.peg.3680 or fig|287.6612.peg.5897 or fig|287.6612.peg.3794 or fig|287.6612.peg.2152

7. 3alpha 7alpha 24 trihydroxy 5beta cholestanoyl CoA NAD oxidoreductase, EC 1.1.1.35
   NAD + 3alpha,7alpha,24-Trihydroxy-5beta-cholestanoyl-CoA <-> NADH + H+ + 3alpha,7alpha-Dihydroxy-5beta-24-oxocholestanoyl-CoA  (cytosol_0)
   Genes: fig|287.6612.peg.2152 or fig|287.6612.peg.2709 or fig|287.6612.peg.3680 or fig|287.6612.peg.3794 or fig|287.6612.peg.5897